One subsystem of KBase model GCF_000213825.1, a genome-scale metabolic model of Streptococcus parauberis KCTC 11537: 7 reactions and 4 genes.
The model file names no subsystems; reactions are grouped by the subsystem or pathway that their identifiers have in BiGG, VMH, KEGG or MetaCyc, so a group may be only a fragment of its pathway.

reaction | equation | compartment | EC | gene rule | PMID
ATP:4-amino-5-hydroxymethyl-2-methylpyrimidine 5-phosphotransferase | ATP + Toxopyrimidine <-> ADP + H+ + 4-Amino-5-phosphomethyl-2-methylpyrimidine | cytosol | 2.7.1.49 | STP_RS05835 | -
ATP:4-amino-2-methyl-5-phosphomethylpyrimidine phosphotransferase | ATP + H+ + 4-Amino-5-phosphomethyl-2-methylpyrimidine <-> ADP + 4-Amino-2-methyl-5-diphosphomethylpyrimidine | cytosol | 2.7.4.7 | STP_RS05835 | -
2-methyl-4-amino-5-hydroxymethylpyrimidine-diphosphate:4-methyl-5-(2-phosphoethyl)-thiazole 2-methyl-4-aminopyridine-5-methenyltransferase | 4-Methyl-5--2-phosphoethyl-thiazole + 4-Amino-2-methyl-5-diphosphomethylpyrimidine <-> PPi + Thiamine phosphate | cytosol | 2.5.1.3 | STP_RS05825 | -
ATP:thiamin-phosphate phosphotransferase | ATP + H+ + Thiamine phosphate -> ADP + TPP | cytosol | 2.7.4.16 | - | -
ATP:thiamine diphosphotransferase | ATP + Thiamin <-> AMP + TPP + H+ | cytosol | 2.7.6.2 | STP_RS09895 | -
ATP:4-methyl-5-(2-hydroxyethyl)-thiazole 2-phosphotransferase | ATP + 4-Methyl-5--2-hydroxyethyl-thiazole <-> ADP + H+ + 4-Methyl-5--2-phosphoethyl-thiazole | cytosol | 2.7.1.50 | STP_RS05830 | -
1-Deoxy-D-xylulose-5-phosphate pyruvate-lyase (carboxylating) | Pyruvate + H+ + Glyceraldehyde3-phosphate -> CO2 + 1-deoxy-D-xylulose5-phosphate | cytosol | 2.2.1.7 | - | -

Subsystem: Thiamine metabolism